AGORA2 Streptococcus mutans DSM 20523: Glutathione metabolism
Organism: Streptococcus mutans DSM 20523
5 reactions and 8 genes.

reaction | equation | compartment | EC | gene rule | PMID
AMPTASECG: Alanyl Aminopeptidase (Cys-Gly) | L-cysteinylglycine + H2O => L-cysteine + Glycine | cytosol | 3.4.11.1, 3.4.11.2, 3.4.11.23, 3.4.13.-, 3.4.13.18 | (B093_RS0103865 or I6L88_RS01955) or B093_RS0106420 or B093_RS0106900 | -
GLUCYS: Gamma-Glutamylcysteine Synthetase | ATP + L-cysteine + L-glutamate => ADP + gamma-L-Glutamyl-L-cysteine + H+ + phosphate | cytosol | 6.3.2.2 | B093_RS0102815 | -
GTHS: Glutathione Synthetase | ATP + gamma-L-Glutamyl-L-cysteine + Glycine => ADP + Reduced glutathione + H+ + phosphate | cytosol | 6.3.2.3 | B093_RS0102815 | -
GTHRD: glutathione disulfide reductase | 2 Reduced glutathione + NADP+ <=> Oxidized glutathione + H+ + NADPH | cytosol | 1.8.1.7 | I6L88_RS09530 or B093_RS0100185 | -
TPTHOR: trypanothione:hydroperoxide oxidoreductase | N1,N8-Bis(glutathionyl)spermidine + Hydroperoxide <=> H2O + ROH + Trypanothione disulfide | cytosol | - | ahpC | -